Path2Models BMID000000141568: Riboflavin metabolism
Organism: Gluconacetobacter diazotrophicus (strain ATCC 49037 / DSM 5601 / PAl5)
12 reactions and 12 genes.
The model assigns no subsystems; reactions are grouped by the KEGG pathway of their KEGG reaction, so a group may be only a fragment of its pathway. Arrows are two-way because the pipeline did not curate directions.

1. ATP:FMN adenylyltransferase (MNXR55426_i), EC 2.7.7.2
   H(+) + ATP + flavin mononucleotide ⇌ diphosphate(3-) + FAD  (intracellular)
   Genes: GDI_0588 or MetaCyc_GJPS_596_MONOMER

2. GTP 7,8-8,9-dihydrolase (diphosphate-forming) (MNXR2835_i), EC 3.5.4.25
   3 H2O + GTP ⇌ 2 H(+) + diphosphate(3-) + formate + 2,5-diamino-4-hydroxy-6-(5-phosphonatoribosylamino)pyrimidine(3-)  (intracellular)
   Genes: GDI_1152 or MetaCyc_GJPS_1170_MONOMER

3. 2,5-Diamino-6-hydroxy-4-(5-phosphoribosylamino)-pyrimidine 2-aminohydrolase (MNXR1583_i), EC 3.5.4.26
   H(+) + H2O + 2,5-diamino-4-hydroxy-6-(5-phosphonatoribosylamino)pyrimidine(3-) ⇌ NH4(+) + 5-amino-6-(5-phospho-D-ribosylamino)uracil  (intracellular)
   Genes: GDI_1154 or MetaCyc_GJPS_1172_MONOMER

4. 5-amino-6-(5-phosphoribitylamino)uracil:NADP+ 1'-oxidoreductase (MNXR745_i), EC 1.1.1.193
   H(+) + 5-amino-6-(5-phospho-D-ribosylamino)uracil + NADPH ⇌ 5-amino-6-(5-phospho-D-ribitylamino)uracil + NADP(+)  (intracellular)
   Genes: GDI_1154 or MetaCyc_GJPS_1172_MONOMER

5. R07280 (MNXR4352_i), EC 3.1.3.-
   5-amino-6-(D-ribitylamino)uracil + phosphate ⇌ 5-amino-6-(5-phospho-D-ribitylamino)uracil + H2O  (intracellular)

6. FMNH2:NADP+ oxidoreductase (MNXR55424_i), EC 1.5.1.-, 1.5.1.29, 1.5.1.38, 1.5.1.39
   2 H(+) + flavin mononucleotide + NADPH ⇌ FMNH2 + NADP(+)  (intracellular)
   Genes: MetaCyc_GJPS_1266_MONOMER

7. R09083 (MNXR18583_i), EC 1.14.99.40
   5,6-dimethylbenzimidazole + H2O + D-erythrose 4-phosphate(2-) ⇌ FMNH2 + dioxygen  (intracellular)
   Genes: GDI_0656

8. D-ribulose 5-phosphate formate-lyase (L-3,4-dihydroxybutan-2-one 4-phosphate-forming) (MNXR55201_i), EC 4.1.99.12
   H(+) + 1-deoxy-L-glycero-tetrulose 4-phosphate + formate ⇌ D-ribulose 5-phosphate(2-)  (intracellular)
   Genes: GDI_1152 or MetaCyc_GJPS_1170_MONOMER

9. ATP:riboflavin 5'-phosphotransferase (MNXR55877_i), EC 2.7.1.26
   H(+) + flavin mononucleotide + ADP ⇌ riboflavin + ATP  (intracellular)
   Genes: GDI_0588 or MetaCyc_GJPS_596_MONOMER

10. 6,7-Dimethyl-8-(1-D-ribityl)lumazine:6,7-dimethyl-8-(1-D-ribityl)lumazine 2,3-butanediyltransferase (MNXR4584_i), EC 2.5.1.9
   H(+) + riboflavin + 5-amino-6-(D-ribitylamino)uracil ⇌ H(+) + 2 6,7-dimethyl-8-(1-D-ribityl)lumazine  (intracellular)
   Genes: GDI_1153 or MetaCyc_GJPS_1171_MONOMER

11. 5-amino-6-(D-ribitylamino)uracil butanedionetransferase (MNXR55878_i), EC 2.5.1.78, 2.5.1.9
   H(+) + 6,7-dimethyl-8-(1-D-ribityl)lumazine + 2 H2O + phosphate ⇌ H(+) + 1-deoxy-L-glycero-tetrulose 4-phosphate + 5-amino-6-(D-ribitylamino)uracil  (intracellular)
   Genes: GDI_1151 or MetaCyc_GJPS_1169_MONOMER

12. CTP:riboflavin 5'-phosphotransferase (MNXR57281_i), EC 2.7.1.161
   H(+) + CDP + flavin mononucleotide ⇌ riboflavin + CTP(3-)  (intracellular)
   Genes: GDI_0588

Genes: GDI_1152, MetaCyc_GJPS_1170_MONOMER, GDI_0588, MetaCyc_GJPS_596_MONOMER, GDI_1154, MetaCyc_GJPS_1172_MONOMER, GDI_1151, MetaCyc_GJPS_1169_MONOMER, GDI_1153, MetaCyc_GJPS_1171_MONOMER, GDI_0656, MetaCyc_GJPS_1266_MONOMER